One subsystem of AGORA2 Escherichia coli B41, a genome-scale metabolic model of Escherichia coli B41, version 2.01: 3 reactions and 4 genes.

reaction | equation | compartment | EC | gene rule | PMID
Octopamine hydro-lyase (deaminating) | p-Hydroxyphenylethanolamine <=> (4-hydroxyphenyl)acetaldehyde + Ammonium | cytosol | - | ECB41_RS13725 or WP_001319848.1 | -
NADH:trimethylamine-N-oxide oxidoreductase, irreversible | FAD + H2O + trimethylamine => FADH2 + H+ + Trimethylamine N-oxide | cytosol | - | ECB41_RS15485 or ECB41_RS20300 | -
NADH:trimethylamine-N-oxide oxidorductase, irreversible | 2 H+ + NADH + Trimethylamine N-oxide => H2O + NAD+ + trimethylamine | cytosol | - | ECB41_RS20300 or ECB41_RS15485 | -

Subsystem: Primary amine metabolism